Pathway: Metabolic pathways - Mesorhizobium opportunistum (part 4 of 10)
KEGG pathway mop01100
Organism: Mesorhizobium opportunistum (Prokaryotes > Bacteria > Alphaproteobacteria > Mesorhizobium)
Projected from a reference pathway through KEGG orthologs, so not all of it need apply to this organism.

## Glutathione biosynthesis, glutamate => glutathione (module M00118, complete in this genome)
2. gamma-L-Glutamyl-L-cysteine <=> Glutathione. ATP + gamma-L-Glutamyl-L-cysteine + Glycine <=> ADP + Orthophosphate + Glutathione (R00497, EC 6.3.2.3). Catalysed by glutathione synthase: Mesop_0757.

## CAM (Crassulacean acid metabolism), light (module M00169, complete in this genome)
1. (S)-Malate <=> Pyruvate + CO2. (S)-Malate + NADP+ <=> Pyruvate + CO2 + NADPH + H+ (R00216, EC 1.1.1.40). Catalysed by malate dehydrogenase (oxaloacetate-decarboxylating)(NADP+): Mesop_0183, Mesop_4132.
2. Pyruvate <=> Phosphoenolpyruvate. ATP + Pyruvate + Orthophosphate <=> AMP + Phosphoenolpyruvate + Diphosphate (R00206, EC 2.7.9.1). Catalysed by pyruvate, orthophosphate dikinase: Mesop_5483.

## Proline degradation, proline => glutamate (module M00970, complete in this genome)
1. L-Proline <=> (S)-1-Pyrroline-5-carboxylate. L-Proline + Quinone <=> (S)-1-Pyrroline-5-carboxylate + Hydroquinone (R01253, EC 1.5.5.2). Catalysed by RHH-type transcriptional regulator, proline utilization regulon repressor / proline dehydrogenase / delta 1-pyrroline-5-carboxylate dehydrogenase: Mesop_3916.
2. (S)-1-Pyrroline-5-carboxylate <=> L-Glutamate 5-semialdehyde. L-Glutamate 5-semialdehyde <=> (S)-1-Pyrroline-5-carboxylate + H2O (R03314). Non-enzymatic.
3. L-Glutamate 5-semialdehyde <=> L-Glutamate. L-Glutamate 5-semialdehyde + NADP+ + H2O <=> L-Glutamate + NADPH + H+ (R13148, EC 1.2.1.88). Catalysed by RHH-type transcriptional regulator, proline utilization regulon repressor / proline dehydrogenase / delta 1-pyrroline-5-carboxylate dehydrogenase: Mesop_3916.

## UDP-Galf biosynthesis, UDP-Glc => UDP-Galf (module M01004, complete in this genome)
1. UDP-glucose <=> UDP-alpha-D-galactose (R00291, EC 5.1.3.2). Catalysed by UDP-glucose 4-epimerase: Mesop_3860, Mesop_6604.
2. UDP-alpha-D-galactose <=> UDP-alpha-D-galactofuranose (R00505, EC 5.4.99.9). Catalysed by UDP-galactopyranose mutase: Mesop_4669.

## beta-Oxidation (module M00087, partly present)
1. Palmitoyl-CoA <=> trans-Hexadec-2-enoyl-CoA. Palmitoyl-CoA + FAD <=> trans-Hexadec-2-enoyl-CoA + FADH2 (R01279, EC 1.3.8.7, 1.3.8.8). Catalysed by acyl-CoA dehydrogenase: Mesop_0107, Mesop_0441, Mesop_1870, Mesop_2798; long-chain-acyl-CoA dehydrogenase: Mesop_6651.
2. trans-Hexadec-2-enoyl-CoA <=> (S)-3-Hydroxyhexadecanoyl-CoA. (S)-3-Hydroxyhexadecanoyl-CoA <=> trans-Hexadec-2-enoyl-CoA + H2O (R04738, EC 4.2.1.17). Catalysed by enoyl-CoA hydratase: Mesop_6684; 3-hydroxyacyl-CoA dehydrogenase / enoyl-CoA hydratase / 3-hydroxybutyryl-CoA epimerase: Mesop_6649.
3. (S)-3-Hydroxyhexadecanoyl-CoA <=> 3-Oxopalmitoyl-CoA. (S)-3-Hydroxyhexadecanoyl-CoA + NAD+ <=> 3-Oxopalmitoyl-CoA + NADH + H+ (R04737, EC 1.1.1.35). Catalysed by 3-hydroxyacyl-CoA dehydrogenase / enoyl-CoA hydratase / 3-hydroxybutyryl-CoA epimerase: Mesop_6649; 3-hydroxyacyl-CoA dehydrogenase: Mesop_1107.
4. 3-Oxopalmitoyl-CoA <=> Tetradecanoyl-CoA + Acetyl-CoA. Reaction R03991. No gene is listed for this step.
5. Tetradecanoyl-CoA <=> trans-Tetradec-2-enoyl-CoA. Tetradecanoyl-CoA + FAD <=> trans-Tetradec-2-enoyl-CoA + FADH2 (R03990, EC 1.3.8.7, 1.3.8.8). Catalysed by acyl-CoA dehydrogenase: Mesop_0107, Mesop_0441, Mesop_1870, Mesop_2798; long-chain-acyl-CoA dehydrogenase: Mesop_6651.
6. trans-Tetradec-2-enoyl-CoA <=> (S)-3-Hydroxytetradecanoyl-CoA. (S)-3-Hydroxytetradecanoyl-CoA <=> trans-Tetradec-2-enoyl-CoA + H2O (R04740, EC 4.2.1.17). Catalysed by enoyl-CoA hydratase: Mesop_6684; 3-hydroxyacyl-CoA dehydrogenase / enoyl-CoA hydratase / 3-hydroxybutyryl-CoA epimerase: Mesop_6649.
7. (S)-3-Hydroxytetradecanoyl-CoA <=> 3-Oxotetradecanoyl-CoA. (S)-3-Hydroxytetradecanoyl-CoA + NAD+ <=> 3-Oxotetradecanoyl-CoA + NADH (R04739, EC 1.1.1.35). Catalysed by 3-hydroxyacyl-CoA dehydrogenase / enoyl-CoA hydratase / 3-hydroxybutyryl-CoA epimerase: Mesop_6649; 3-hydroxyacyl-CoA dehydrogenase: Mesop_1107.
8. 3-Oxotetradecanoyl-CoA <=> Lauroyl-CoA + Acetyl-CoA. Reaction R03858. No gene is listed for this step.
9. Lauroyl-CoA <=> 2-trans-Dodecenoyl-CoA. Lauroyl-CoA + FAD <=> 2-trans-Dodecenoyl-CoA + FADH2 (R03857, EC 1.3.8.7, 1.3.8.8). Catalysed by acyl-CoA dehydrogenase: Mesop_0107, Mesop_0441, Mesop_1870, Mesop_2798; long-chain-acyl-CoA dehydrogenase: Mesop_6651.
10. 2-trans-Dodecenoyl-CoA <=> (S)-3-Hydroxydodecanoyl-CoA. (S)-3-Hydroxydodecanoyl-CoA <=> 2-trans-Dodecenoyl-CoA + H2O (R04170, EC 4.2.1.17). Catalysed by enoyl-CoA hydratase: Mesop_6684; 3-hydroxyacyl-CoA dehydrogenase / enoyl-CoA hydratase / 3-hydroxybutyryl-CoA epimerase: Mesop_6649.
11. (S)-3-Hydroxydodecanoyl-CoA <=> 3-Oxododecanoyl-CoA. (S)-3-Hydroxydodecanoyl-CoA + NAD+ <=> 3-Oxododecanoyl-CoA + NADH + H+ (R04741, EC 1.1.1.35). Catalysed by 3-hydroxyacyl-CoA dehydrogenase / enoyl-CoA hydratase / 3-hydroxybutyryl-CoA epimerase: Mesop_6649; 3-hydroxyacyl-CoA dehydrogenase: Mesop_1107.
12. 3-Oxododecanoyl-CoA <=> Decanoyl-CoA + Acetyl-CoA. Reaction R04742. No gene is listed for this step.
13. Decanoyl-CoA <=> trans-Dec-2-enoyl-CoA. Decanoyl-CoA + FAD <=> trans-Dec-2-enoyl-CoA + FADH2 (R04754, EC 1.3.8.7, 1.3.8.8). Catalysed by acyl-CoA dehydrogenase: Mesop_0107, Mesop_0441, Mesop_1870, Mesop_2798; long-chain-acyl-CoA dehydrogenase: Mesop_6651.
14. trans-Dec-2-enoyl-CoA <=> (S)-Hydroxydecanoyl-CoA. (S)-Hydroxydecanoyl-CoA <=> trans-Dec-2-enoyl-CoA + H2O (R04744, EC 4.2.1.17). Catalysed by enoyl-CoA hydratase: Mesop_6684; 3-hydroxyacyl-CoA dehydrogenase / enoyl-CoA hydratase / 3-hydroxybutyryl-CoA epimerase: Mesop_6649.
15. (S)-Hydroxydecanoyl-CoA <=> 3-Oxodecanoyl-CoA. (S)-Hydroxydecanoyl-CoA + NAD+ <=> 3-Oxodecanoyl-CoA + NADH + H+ (R04743, EC 1.1.1.35). Catalysed by 3-hydroxyacyl-CoA dehydrogenase: Mesop_1107.
16. 3-Oxodecanoyl-CoA <=> Octanoyl-CoA + Acetyl-CoA. Reaction R03778. No gene is listed for this step.
17. Octanoyl-CoA <=> trans-Oct-2-enoyl-CoA. Octanoyl-CoA + FAD <=> trans-Oct-2-enoyl-CoA + FADH2 (R03777, EC 1.3.8.7, 1.3.8.8). Catalysed by acyl-CoA dehydrogenase: Mesop_0107, Mesop_0441, Mesop_1870, Mesop_2798; long-chain-acyl-CoA dehydrogenase: Mesop_6651.
18. trans-Oct-2-enoyl-CoA <=> (S)-3-Hydroxyoctanoyl-CoA. (S)-3-Hydroxyoctanoyl-CoA <=> trans-Oct-2-enoyl-CoA + H2O (R04746, EC 4.2.1.17). Catalysed by enoyl-CoA hydratase: Mesop_6684; 3-hydroxyacyl-CoA dehydrogenase / enoyl-CoA hydratase / 3-hydroxybutyryl-CoA epimerase: Mesop_6649.
19. (S)-3-Hydroxyoctanoyl-CoA <=> 3-Oxooctanoyl-CoA. (S)-3-Hydroxyoctanoyl-CoA + NAD+ <=> 3-Oxooctanoyl-CoA + NADH + H+ (R04745, EC 1.1.1.35). Catalysed by 3-hydroxyacyl-CoA dehydrogenase / enoyl-CoA hydratase / 3-hydroxybutyryl-CoA epimerase: Mesop_6649; 3-hydroxyacyl-CoA dehydrogenase: Mesop_1107.
20. 3-Oxooctanoyl-CoA <=> Hexanoyl-CoA + Acetyl-CoA. Reaction R04747. No gene is listed for this step.
21. Hexanoyl-CoA <=> trans-Hex-2-enoyl-CoA. Hexanoyl-CoA + FAD <=> trans-Hex-2-enoyl-CoA + FADH2 (R04751, EC 1.3.8.7, 1.3.8.8). Catalysed by acyl-CoA dehydrogenase: Mesop_0107, Mesop_0441, Mesop_1870, Mesop_2798; long-chain-acyl-CoA dehydrogenase: Mesop_6651.
22. trans-Hex-2-enoyl-CoA <=> (S)-Hydroxyhexanoyl-CoA. (S)-Hydroxyhexanoyl-CoA <=> trans-Hex-2-enoyl-CoA + H2O (R04749, EC 4.2.1.17). Catalysed by enoyl-CoA hydratase: Mesop_6684; 3-hydroxyacyl-CoA dehydrogenase / enoyl-CoA hydratase / 3-hydroxybutyryl-CoA epimerase: Mesop_6649.
23. (S)-Hydroxyhexanoyl-CoA <=> 3-Oxohexanoyl-CoA. (S)-Hydroxyhexanoyl-CoA + NAD+ <=> 3-Oxohexanoyl-CoA + NADH + H+ (R04748, EC 1.1.1.35). Catalysed by 3-hydroxyacyl-CoA dehydrogenase / enoyl-CoA hydratase / 3-hydroxybutyryl-CoA epimerase: Mesop_6649; 3-hydroxyacyl-CoA dehydrogenase: Mesop_1107.
24. 3-Oxohexanoyl-CoA <=> Butanoyl-CoA + Acetyl-CoA. Acetyl-CoA + Butanoyl-CoA <=> CoA + 3-Oxohexanoyl-CoA (R01177, EC 2.3.1.9). Catalysed by acetyl-CoA C-acetyltransferase: Mesop_1352, Mesop_5429, Mesop_6650.
25. Butanoyl-CoA <=> Crotonoyl-CoA. Butanoyl-CoA + FAD <=> FADH2 + Crotonoyl-CoA (R01175, EC 1.3.8.7). Catalysed by acyl-CoA dehydrogenase: Mesop_0107, Mesop_0441, Mesop_1870, Mesop_2798.
26. Crotonoyl-CoA <=> (S)-3-Hydroxybutanoyl-CoA. (S)-3-Hydroxybutanoyl-CoA <=> Crotonoyl-CoA + H2O (R03026, EC 4.2.1.150, 4.2.1.17). Catalysed by enoyl-CoA hydratase: Mesop_6684; short-chain-enoyl-CoA hydratase: Mesop_1901; 3-hydroxyacyl-CoA dehydrogenase / enoyl-CoA hydratase / 3-hydroxybutyryl-CoA epimerase: Mesop_6649.
27. (S)-3-Hydroxybutanoyl-CoA <=> Acetoacetyl-CoA. (S)-3-Hydroxybutanoyl-CoA + NAD+ <=> Acetoacetyl-CoA + NADH + H+ (R01975, EC 1.1.1.35). Catalysed by 3-hydroxyacyl-CoA dehydrogenase / enoyl-CoA hydratase / 3-hydroxybutyryl-CoA epimerase: Mesop_6649; 3-hydroxyacyl-CoA dehydrogenase: Mesop_1107.
28. Acetoacetyl-CoA <=> Acetyl-CoA. 2 Acetyl-CoA <=> CoA + Acetoacetyl-CoA (R00238, EC 2.3.1.9). Catalysed by acetyl-CoA C-acetyltransferase: Mesop_1352, Mesop_5429, Mesop_6650.

## 3-Hydroxypropionate bi-cycle (module M00376, partly present)
1. Acetyl-CoA <=> Malonyl-CoA. Reaction R00742 (Mesop_2809, Mesop_4689, Mesop_1552, Mesop_0410, Mesop_2808, Mesop_2810, Mesop_4688), as in step 1 of module M00082.
2. Malonyl-CoA <=> 3-Oxopropanoate. Reaction R00740. No gene is listed for this step.
3. 3-Oxopropanoate <=> 3-Hydroxypropanoate. Reaction R09289. No gene is listed for this step.
4. 3-Hydroxypropanoate <=> 3-Hydroxypropionyl-CoA. Reaction R09286. No gene is listed for this step.
5. 3-Hydroxypropionyl-CoA <=> Propenoyl-CoA. 3-Hydroxypropionyl-CoA <=> Propenoyl-CoA + H2O (R03045, EC 4.2.1.17). Catalysed by enoyl-CoA hydratase: Mesop_6684; 3-hydroxyacyl-CoA dehydrogenase / enoyl-CoA hydratase / 3-hydroxybutyryl-CoA epimerase: Mesop_6649.
6. Propenoyl-CoA <=> Propanoyl-CoA. Propanoyl-CoA + NADP+ <=> Propenoyl-CoA + NADPH + H+ (R00919, EC 1.3.1.-). Catalysed by acrylyl-CoA reductase (NADPH): Mesop_1787.
7. Propanoyl-CoA <=> (S)-Methylmalonyl-CoA. Reaction R01859 (Mesop_4084, Mesop_4579), as in step 1 of module M00741.
8. (S)-Methylmalonyl-CoA <=> (R)-Methylmalonyl-CoA. Reaction R02765 (Mesop_3699), as in step 2 of module M00741.
9. (R)-Methylmalonyl-CoA <=> Succinyl-CoA. Reaction R00833 (Mesop_5422, Mesop_5423), as in step 3 of module M00741.
10. Succinyl-CoA <=> Succinate. Reaction R00406. No gene is listed for this step.
11. Succinate <=> Fumarate. Reaction R02164 (Mesop_1057, Mesop_1059, Mesop_1055, Mesop_1056), as in step 8 of module M00009.
12. Fumarate <=> (S)-Malate. Reaction R01082 (Mesop_6263, Mesop_4409, Mesop_5136), as in step 9 of module M00009.
13. (S)-Malate <=> L-Malyl-CoA. Reaction R00406. No gene is listed for this step.
14. L-Malyl-CoA <=> Acetyl-CoA + Glyoxylate. Reaction R00473 (Mesop_3793), as in step 5 of module M00012.
15. From the product of step 6: Propanoyl-CoA <=> L-erythro-3-Methylmalyl-CoA. Propanoyl-CoA + Glyoxylate <=> L-erythro-3-Methylmalyl-CoA (R00934, EC 4.1.3.24). Catalysed by malyl-CoA/(S)-citramalyl-CoA lyase: Mesop_3793.
16. L-erythro-3-Methylmalyl-CoA <=> 2-Methylfumaryl-CoA. Reaction R05076. No gene is listed for this step.
17. 2-Methylfumaryl-CoA <=> 3-Methylfumaryl-CoA. Reaction R09283. No gene is listed for this step.
18. 3-Methylfumaryl-CoA <=> (3S)-Citramalyl-CoA. 3-Methylfumaryl-CoA + H2O <=> (3S)-Citramalyl-CoA (R09282, EC 4.2.1.153). Catalysed by 3-methylfumaryl-CoA hydratase: Mesop_2795.
19. (3S)-Citramalyl-CoA <=> Acetyl-CoA + Pyruvate (R00237, EC 4.1.3.25). Catalysed by malyl-CoA/(S)-citramalyl-CoA lyase: Mesop_3793.

## Cobalamin biosynthesis, anaerobic, uroporphyrinogen III => sirohydrochlorin => cobyrinate a,c-diamide (module M00924, partly present)
1. Uroporphyrinogen III <=> Precorrin 2. Reaction R03194 (Mesop_1768, Mesop_3667), as in step 1 of module M00925.
2. Precorrin 2 <=> Sirohydrochlorin. Precorrin 2 + NAD+ <=> Sirohydrochlorin + NADH + H+ (R03947, EC 1.3.1.76). Catalysed by uroporphyrin-III C-methyltransferase / precorrin-2 dehydrogenase / sirohydrochlorin ferrochelatase: Mesop_1768.
3. Sirohydrochlorin <=> Cobalt-sirohydrochlorin. Reaction R05807. No gene is listed for this step.
4. Cobalt-sirohydrochlorin <=> Cobalt-factor III. Cobalt-sirohydrochlorin + S-Adenosyl-L-methionine <=> Cobalt-factor III + S-Adenosyl-L-homocysteine (R05808, EC 2.1.1.151). Catalysed by precorrin-2/cobalt-factor-2 C20-methyltransferase: Mesop_3673.
5. Cobalt-factor III <=> Cobalt-precorrin 4. S-Adenosyl-L-methionine + Cobalt-factor III + Reduced acceptor <=> S-Adenosyl-L-homocysteine + Cobalt-precorrin 4 + Acceptor (R11580, EC 2.1.1.272). Catalysed by precorrin-3B C17-methyltransferase / cobalt-factor III methyltransferase: Mesop_3672.
6. Cobalt-precorrin 4 <=> Cobalt-precorrin 5A. Cobalt-precorrin 4 + S-Adenosyl-L-methionine <=> Cobalt-precorrin 5A + S-Adenosyl-L-homocysteine (R05810, EC 2.1.1.271). Catalysed by precorrin-4/cobalt-precorrin-4 C11-methyltransferase: Mesop_3668.
7. Cobalt-precorrin 5A <=> Cobalt-precorrin 5B. Cobalt-precorrin 5A + H2O <=> Cobalt-precorrin 5B + Acetaldehyde (R07772, EC 3.7.1.12). Catalysed by cobalt-precorrin 5A hydrolase: Mesop_3669.
8. Cobalt-precorrin 5B <=> Cobalt-precorrin 6. Reaction R07773. No gene is listed for this step.
9. Cobalt-precorrin 6 <=> Cobalt-dihydro-precorrin 6. Cobalt-precorrin 6 + NADH + H+ <=> Cobalt-dihydro-precorrin 6 + NAD+ (R05812, EC 1.3.1.106). Catalysed by precorrin-6A/cobalt-precorrin-6A reductase: Mesop_3671.
10. Cobalt-dihydro-precorrin 6 <=> Cobalt-precorrin 7. Cobalt-dihydro-precorrin 6 + S-Adenosyl-L-methionine <=> Cobalt-precorrin 7 + S-Adenosyl-L-homocysteine + CO2 (R07774, EC 2.1.1.196). Catalysed by precorrin-6B C5,15-methyltransferase / cobalt-precorrin-6B C5,C15-methyltransferase: Mesop_3670.
11. Cobalt-precorrin 7 <=> Cobalt-precorrin 8. Cobalt-precorrin 7 + S-Adenosyl-L-methionine <=> Cobalt-precorrin 8 + S-Adenosyl-L-homocysteine (R07775, EC 2.1.1.289). Catalysed by precorrin-6B C5,15-methyltransferase / cobalt-precorrin-6B C5,C15-methyltransferase: Mesop_3670.
12. Cobalt-precorrin 8 <=> Cobyrinate (R05814, EC 5.4.99.60). Catalysed by precorrin-8X/cobalt-precorrin-8 methylmutase: Mesop_3674.
13. Cobyrinate <=> Cob(II)yrinate a,c diamide. Cobyrinate + 2 L-Glutamine + 2 ATP + 2 H2O <=> Cob(II)yrinate a,c diamide + 2 L-Glutamate + 2 ADP + 2 Orthophosphate (R05815, EC 6.3.5.11). Catalysed by cobyrinic acid a,c-diamide synthase: Mesop_3666.

## Heme biosynthesis, plants and bacteria, glutamate => heme (module M00121, partly present)
1. L-Glutamate <=> L-Glutamyl-tRNA(Glu). tRNA(Glu) + L-Glutamate + ATP <=> L-Glutamyl-tRNA(Glu) + Diphosphate + AMP (R05578, EC 6.1.1.17). Catalysed by glutamyl-tRNA synthetase: Mesop_4130, Mesop_4269.
2. L-Glutamyl-tRNA(Glu) <=> (S)-4-Amino-5-oxopentanoate. Reaction R04109. No gene is listed for this step.
3. (S)-4-Amino-5-oxopentanoate <=> 5-Aminolevulinate. 5-Aminolevulinate <=> (S)-4-Amino-5-oxopentanoate (R02272, EC 5.4.3.8). Catalysed by glutamate-1-semialdehyde 2,1-aminomutase: Mesop_0341, Mesop_6322.
4. 5-Aminolevulinate <=> Porphobilinogen. 2 5-Aminolevulinate <=> Porphobilinogen + 2 H2O (R00036, EC 4.2.1.24). Catalysed by porphobilinogen synthase: Mesop_4941.
5. Porphobilinogen <=> Hydroxymethylbilane. 4 Porphobilinogen + H2O <=> Hydroxymethylbilane + 4 Ammonia (R00084, EC 2.5.1.61). Catalysed by hydroxymethylbilane synthase: Mesop_1087.
6. Hydroxymethylbilane <=> Uroporphyrinogen III. Hydroxymethylbilane <=> Uroporphyrinogen III + H2O (R03165, EC 4.2.1.75). Catalysed by uroporphyrinogen-III synthase: Mesop_1088.
7. Uroporphyrinogen III <=> Coproporphyrinogen III. Uroporphyrinogen III <=> Coproporphyrinogen III + 4 CO2 (R03197, EC 4.1.1.37). Catalysed by uroporphyrinogen decarboxylase: Mesop_0899.
8. Coproporphyrinogen III <=> Protoporphyrinogen IX. Coproporphyrinogen III + Oxygen <=> Protoporphyrinogen IX + 2 CO2 + 2 H2O (R03220, EC 1.3.3.3). Catalysed by coproporphyrinogen III oxidase: Mesop_2259. Alternatively: Coproporphyrinogen III + 2 S-Adenosyl-L-methionine <=> Protoporphyrinogen IX + 2 CO2 + 2 L-Methionine + 2 5'-Deoxyadenosine (R06895, EC 1.3.98.3). Catalysed by oxygen-independent coproporphyrinogen III oxidase: Mesop_6023, Mesop_6093, Mesop_6224.
9. Protoporphyrinogen IX <=> Protoporphyrin. Protoporphyrinogen IX + 3 Acceptor <=> Protoporphyrin + 3 Reduced acceptor (R12605, EC 1.3.99.-). Catalysed by protoporphyrinogen IX oxidase: Mesop_0900.
10. Protoporphyrin <=> Heme. Protoporphyrin + Fe2+ <=> Heme + 2 H+ (R00310, EC 4.98.1.1). Catalysed by protoporphyrin/coproporphyrin ferrochelatase: Mesop_1934.

## Photorespiration (module M00532, partly present)
1. D-Ribulose 1,5-bisphosphate <=> 2-Phosphoglycolate + 3-Phospho-D-glycerate. D-Ribulose 1,5-bisphosphate + Oxygen <=> 3-Phospho-D-glycerate + 2-Phosphoglycolate (R03140, EC 4.1.1.39). Catalysed by ribulose-bisphosphate carboxylase large chain: Mesop_5541; ribulose-bisphosphate carboxylase small chain: Mesop_5542.
2. 2-Phosphoglycolate <=> Glycolate. 2-Phosphoglycolate + H2O <=> Glycolate + Orthophosphate (R01334, EC 3.1.3.18). Catalysed by phosphoglycolate phosphatase: Mesop_0126, Mesop_4477, Mesop_5545.
3. Glycolate + Oxygen <=> Glyoxylate + Hydrogen peroxide (R00475, EC 1.1.3.15). Catalysed by glycolate dehydrogenase FAD-linked subunit: Mesop_2699; glycolate dehydrogenase FAD-binding subunit: Mesop_2700; glycolate dehydrogenase iron-sulfur subunit: Mesop_2701.
4. Hydrogen peroxide => Oxygen. Reaction R00009. No gene is listed for this step.
5. From the product of step 3: Glyoxylate + L-Glutamate <=> 2-Oxoglutarate + Glycine. Glycine + 2-Oxoglutarate <=> Glyoxylate + L-Glutamate (R00372, EC 2.6.1.44). Catalysed by alanine-glyoxylate transaminase / serine-glyoxylate transaminase / serine-pyruvate transaminase: Mesop_3794.
* Alternative to step 5: Glyoxylate <=> Glycine. L-Alanine + Glyoxylate <=> Pyruvate + Glycine (R00369, EC 2.6.1.44). Catalysed by alanine-glyoxylate transaminase / serine-glyoxylate transaminase / serine-pyruvate transaminase: Mesop_3794.
6. Glycine <=> L-Serine. Reaction R00945 (Mesop_4931, Mesop_6217), as in step 4 of module M00975.
7. L-Serine + Glyoxylate <=> Hydroxypyruvate + Glycine (R00588, EC 2.6.1.45). Catalysed by alanine-glyoxylate transaminase / serine-glyoxylate transaminase / serine-pyruvate transaminase: Mesop_3794.
8. Hydroxypyruvate <=> D-Glycerate. D-Glycerate + NAD+ <=> Hydroxypyruvate + NADH + H+ (R01388, EC 1.1.1.26, 1.1.1.81). Catalysed by glyoxylate reductase: Mesop_0006; glyoxylate/hydroxypyruvate reductase: Mesop_0071, Mesop_2916. Alternatively: D-Glycerate + NADP+ <=> Hydroxypyruvate + NADPH + H+ (R01392, EC 1.1.1.79, 1.1.1.81). Catalysed by glyoxylate/hydroxypyruvate reductase: Mesop_0071, Mesop_2916.
9. D-Glycerate <=> 3-Phospho-D-glycerate. Reaction R01514. No gene is listed for this step.
10. From the product of step 7: Glycine <=> Ammonia. Reaction R01221 (Mesop_4073, Mesop_0914, Mesop_1035, Mesop_4541, Mesop_0711, Mesop_1469, Mesop_4075, Mesop_5729, Mesop_5745, Mesop_4074), as in step 4 of module M00621.

## KDO2-lipid A biosynthesis, Raetz pathway, LpxL-LpxM type (module M00060, partly present)
1. UDP-N-acetyl-alpha-D-glucosamine <=> UDP-3-O-(3-hydroxytetradecanoyl)-N-acetylglucosamine. (3R)-3-Hydroxytetradecanoyl-[acyl-carrier protein] + UDP-N-acetyl-alpha-D-glucosamine <=> Acyl-carrier protein + UDP-3-O-(3-hydroxytetradecanoyl)-N-acetylglucosamine (R04567, EC 2.3.1.129). Catalysed by UDP-N-acetylglucosamine acyltransferase: Mesop_4265.
2. UDP-3-O-(3-hydroxytetradecanoyl)-N-acetylglucosamine <=> UDP-3-O-(3-hydroxytetradecanoyl)-D-glucosamine. UDP-3-O-(3-hydroxytetradecanoyl)-N-acetylglucosamine + H2O <=> UDP-3-O-(3-hydroxytetradecanoyl)-D-glucosamine + Acetate (R04587, EC 3.5.1.108). Catalysed by UDP-3-O-[3-hydroxymyristoyl] N-acetylglucosamine deacetylase: Mesop_3548.
3. UDP-3-O-(3-hydroxytetradecanoyl)-D-glucosamine <=> UDP-2,3-bis(3-hydroxytetradecanoyl)glucosamine. UDP-3-O-(3-hydroxytetradecanoyl)-D-glucosamine + (3R)-3-Hydroxytetradecanoyl-[acyl-carrier protein] <=> UDP-2,3-bis(3-hydroxytetradecanoyl)glucosamine + Acyl-carrier protein (R04550, EC 2.3.1.191). Catalysed by UDP-3-O-[3-hydroxymyristoyl] glucosamine N-acyltransferase: Mesop_4263.
4. UDP-2,3-bis(3-hydroxytetradecanoyl)glucosamine <=> Lipid X. UDP-2,3-bis(3-hydroxytetradecanoyl)glucosamine + H2O <=> UMP + Lipid X (R04549, EC 3.6.1.54). Catalysed by UDP-2,3-diacylglucosamine hydrolase: Mesop_4266.
5. UDP-2,3-bis(3-hydroxytetradecanoyl)glucosamine + Lipid X <=> Lipid A disaccharide. UDP-2,3-bis(3-hydroxytetradecanoyl)glucosamine + Lipid X <=> UDP + Lipid A disaccharide (R04606, EC 2.4.1.182). Catalysed by lipid-A-disaccharide synthase: Mesop_4267.
6. Lipid A disaccharide <=> 2,3,2'3'-Tetrakis(3-hydroxytetradecanoyl)-D-glucosaminyl-1,6-beta-D-glucosamine 1,4'-bisphosphate. ATP + Lipid A disaccharide <=> ADP + 2,3,2'3'-Tetrakis(3-hydroxytetradecanoyl)-D-glucosaminyl-1,6-beta-D-glucosamine 1,4'-bisphosphate (R04657, EC 2.7.1.130). Catalysed by tetraacyldisaccharide 4'-kinase: Mesop_5044.
7. 2,3,2'3'-Tetrakis(3-hydroxytetradecanoyl)-D-glucosaminyl-1,6-beta-D-glucosamine 1,4'-bisphosphate <=> 3-Deoxy-D-manno-octulosonyl-lipid IV(A). 2,3,2'3'-Tetrakis(3-hydroxytetradecanoyl)-D-glucosaminyl-1,6-beta-D-glucosamine 1,4'-bisphosphate + CMP-3-deoxy-D-manno-octulosonate <=> 3-Deoxy-D-manno-octulosonyl-lipid IV(A) + CMP (R04658, EC 2.4.99.12). Catalysed by 3-deoxy-D-manno-octulosonic-acid transferase: Mesop_5045.
8. 3-Deoxy-D-manno-octulosonyl-lipid IV(A) <=> KDO2-lipid IVA. 3-Deoxy-D-manno-octulosonyl-lipid IV(A) + CMP-3-deoxy-D-manno-octulosonate <=> KDO2-lipid IVA + CMP (R05074, EC 2.4.99.13). Catalysed by 3-deoxy-D-manno-octulosonic-acid transferase: Mesop_5045.
9. KDO2-lipid IVA <=> Lauroyl-KDO2-lipid IV(A). Dodecanoyl-[acyl-carrier protein] + KDO2-lipid IVA <=> Lauroyl-KDO2-lipid IV(A) + Acyl-carrier protein (R05146, EC 2.3.1.241). Catalysed by Kdo2-lipid IVA lauroyltransferase/acyltransferase: Mesop_3900.
10. Lauroyl-KDO2-lipid IV(A) <=> KDO2-lipid A. Reaction R05075. No gene is listed for this step.

## Cobalamin biosynthesis, cobyrinate a,c-diamide => cobalamin (module M00122, partly present)
1. Cob(II)yrinate a,c diamide <=> Adenosyl cobyrinate a,c diamide. 2 ATP + 2 Cob(II)yrinate a,c diamide + [Reduced NADPH---hemoprotein reductase] <=> 2 Triphosphate + 2 Adenosyl cobyrinate a,c diamide + [Oxidized NADPH---hemoprotein reductase] (R12184, EC 2.5.1.17). Catalysed by cob(I)alamin adenosyltransferase: Mesop_1627; cob(I)alamin adenosyltransferase: Mesop_3807.
2. Adenosyl cobyrinate a,c diamide <=> Adenosyl cobyrinate hexaamide. Adenosyl cobyrinate a,c diamide + 4 L-Glutamine + 4 ATP + 4 H2O <=> Adenosyl cobyrinate hexaamide + 4 L-Glutamate + 4 Orthophosphate + 4 ADP (R05225, EC 6.3.5.10). Catalysed by adenosylcobyric acid synthase: Mesop_3888.
3. Adenosyl cobyrinate hexaamide <=> Adenosyl cobinamide. ATP + Adenosyl cobyrinate hexaamide + (R)-1-Aminopropan-2-ol <=> ADP + Orthophosphate + Adenosyl cobinamide (R07302, EC 6.3.1.10). Catalysed by cobalamin biosynthesis protein CobC: Mesop_3809; adenosylcobinamide-phosphate synthase: Mesop_3808.
4. Adenosyl cobinamide <=> Adenosyl cobinamide phosphate. Adenosyl cobinamide + ATP <=> Adenosyl cobinamide phosphate + ADP (R05221, EC 2.7.1.156). Catalysed by adenosylcobinamide kinase / adenosylcobinamide-phosphate guanylyltransferase: Mesop_3806. Alternatively: Adenosyl cobinamide + GTP <=> Adenosyl cobinamide phosphate + GDP (R06558, EC 2.7.1.156). Catalysed by adenosylcobinamide kinase / adenosylcobinamide-phosphate guanylyltransferase: Mesop_3806.
* Alternative to steps 3-4: Adenosyl cobyrinate hexaamide <=> Adenosyl cobinamide phosphate. Adenosyl cobyrinate hexaamide + D-1-Aminopropan-2-ol O-phosphate + ATP <=> Adenosyl cobinamide phosphate + ADP + Orthophosphate (R06529, EC 6.3.1.10). Catalysed by cobalamin biosynthesis protein CobC: Mesop_3809; adenosylcobinamide-phosphate synthase: Mesop_3808.
5. Adenosyl cobinamide phosphate <=> Adenosine-GDP-cobinamide. Adenosyl cobinamide phosphate + GTP <=> Adenosine-GDP-cobinamide + Diphosphate (R05222, EC 2.7.7.62). Catalysed by adenosylcobinamide kinase / adenosylcobinamide-phosphate guanylyltransferase: Mesop_3806.
6. New starting compound: Dimethylbenzimidazole <=> N1-(5-Phospho-alpha-D-ribosyl)-5,6-dimethylbenzimidazole. Nicotinate D-ribonucleotide + Dimethylbenzimidazole <=> Nicotinate + N1-(5-Phospho-alpha-D-ribosyl)-5,6-dimethylbenzimidazole + H+ (R04148, EC 2.4.2.21). Catalysed by nicotinate-nucleotide--dimethylbenzimidazole phosphoribosyltransferase: Mesop_3664, Mesop_4446.
7. N1-(5-Phospho-alpha-D-ribosyl)-5,6-dimethylbenzimidazole <=> alpha-Ribazole. Reaction R04594. No gene is listed for this step.
8. Adenosine-GDP-cobinamide + alpha-Ribazole <=> Cobamide coenzyme. Cobamide coenzyme + GMP <=> Adenosine-GDP-cobinamide + alpha-Ribazole (R05223, EC 2.7.8.26). Catalysed by adenosylcobinamide-GDP ribazoletransferase: Mesop_3665.

## Riboflavin biosynthesis, plants and bacteria, GTP => riboflavin/FMN/FAD (module M00125, partly present)
1. GTP <=> 2,5-Diamino-6-(5-phospho-D-ribosylamino)pyrimidin-4(3H)-one. GTP + 4 H2O <=> Formate + 2,5-Diamino-6-(5-phospho-D-ribosylamino)pyrimidin-4(3H)-one + 2 Orthophosphate (R00425, EC 3.5.4.25). Catalysed by 3,4-dihydroxy 2-butanone 4-phosphate synthase / GTP cyclohydrolase II: Mesop_5632.
2. 2,5-Diamino-6-(5-phospho-D-ribosylamino)pyrimidin-4(3H)-one <=> 5-Amino-6-(5'-phosphoribosylamino)uracil. 2,5-Diamino-6-(5-phospho-D-ribosylamino)pyrimidin-4(3H)-one + H2O <=> 5-Amino-6-(5'-phosphoribosylamino)uracil + Ammonia (R03459, EC 3.5.4.26). Catalysed by diaminohydroxyphosphoribosylaminopyrimidine deaminase / 5-amino-6-(5-phosphoribosylamino)uracil reductase: Mesop_4928.
3. 5-Amino-6-(5'-phosphoribosylamino)uracil <=> 5-Amino-6-(5'-phospho-D-ribitylamino)uracil. 5-Amino-6-(5'-phospho-D-ribitylamino)uracil + NADP+ <=> 5-Amino-6-(5'-phosphoribosylamino)uracil + NADPH + H+ (R03458, EC 1.1.1.193). Catalysed by diaminohydroxyphosphoribosylaminopyrimidine deaminase / 5-amino-6-(5-phosphoribosylamino)uracil reductase: Mesop_4928.
4. 5-Amino-6-(5'-phospho-D-ribitylamino)uracil <=> 5-Amino-6-(1-D-ribitylamino)uracil. Reaction R07280. No gene is listed for this step.
5. New starting compound: D-Ribulose 5-phosphate <=> L-3,4-Dihydroxybutan-2-one 4-phosphate. D-Ribulose 5-phosphate <=> L-3,4-Dihydroxybutan-2-one 4-phosphate + Formate (R07281, EC 4.1.99.12). Catalysed by 3,4-dihydroxy 2-butanone 4-phosphate synthase / GTP cyclohydrolase II: Mesop_5632.
6. 5-Amino-6-(1-D-ribitylamino)uracil + L-3,4-Dihydroxybutan-2-one 4-phosphate <=> 6,7-Dimethyl-8-(D-ribityl)lumazine. 5-Amino-6-(1-D-ribitylamino)uracil + L-3,4-Dihydroxybutan-2-one 4-phosphate <=> 6,7-Dimethyl-8-(D-ribityl)lumazine + 2 H2O + Orthophosphate (R04457, EC 2.5.1.78). Catalysed by 6,7-dimethyl-8-ribityllumazine synthase: Mesop_4924, Mesop_5780.
7. 6,7-Dimethyl-8-(D-ribityl)lumazine <=> Riboflavin. 2 6,7-Dimethyl-8-(D-ribityl)lumazine <=> Riboflavin + 5-Amino-6-(1-D-ribitylamino)uracil (R00066, EC 2.5.1.9). Catalysed by riboflavin synthase: Mesop_4927.
8. Riboflavin <=> FMN. ATP + Riboflavin <=> ADP + FMN (R00549, EC 2.7.1.26). Catalysed by riboflavin kinase / FMN adenylyltransferase: Mesop_5066.
9. FMN <=> FAD. ATP + FMN <=> Diphosphate + FAD (R00161, EC 2.7.7.2). Catalysed by riboflavin kinase / FMN adenylyltransferase: Mesop_5066.

## Formaldehyde assimilation, serine pathway (module M00346, partly present)
1. Glycine <=> L-Serine. Reaction R00945 (Mesop_4931, Mesop_6217), as in step 4 of module M00975.
2. L-Serine <=> Hydroxypyruvate. Reaction R00588 (Mesop_3794), as in step 7 of module M00532.
3. Hydroxypyruvate <=> D-Glycerate. Reaction R01388 (Mesop_0006, Mesop_0071, Mesop_2916), as in step 8 of module M00532.
4. D-Glycerate <=> 2-Phospho-D-glycerate. D-Glycerate + ATP <=> 2-Phospho-D-glycerate + ADP (R08572, EC 2.7.1.165). Catalysed by glycerate 2-kinase: Mesop_0344.
5. 2-Phospho-D-glycerate <=> Phosphoenolpyruvate. Reaction R00658 (Mesop_4548), as in step 9 of module M00001.
6. Phosphoenolpyruvate <=> Oxaloacetate. Reaction R00345. No gene is listed for this step.
7. Oxaloacetate <=> (S)-Malate. Reaction R00342 (Mesop_1025), as in step 10 of module M00009.
8. (S)-Malate <=> L-Malyl-CoA. ATP + (S)-Malate + CoA <=> ADP + Orthophosphate + L-Malyl-CoA (R01256, EC 6.2.1.9). Catalysed by malate-CoA ligase subunit alpha: Mesop_3791; malate-CoA ligase subunit beta: Mesop_3792.
9. L-Malyl-CoA <=> Glyoxylate. Reaction R00473 (Mesop_3793), as in step 5 of module M00012.
10. Glyoxylate <=> Glycine. Reaction R00588 (Mesop_3794), as in step 7 of module M00532.

## Deoxyribonucleotide biosynthesis, ADP/GDP/CDP/UDP => dATP/dGTP/dCTP/dUTP (module M00053, partly present)
1. ADP <=> dADP. dADP + Thioredoxin disulfide + H2O <=> Thioredoxin + ADP (R02017, EC 1.17.4.1). Catalysed by ribonucleoside-diphosphate reductase alpha chain: Mesop_4738.
2. dADP <=> dATP. ATP + dADP <=> ADP + dATP (R01137, EC 2.7.4.6). Catalysed by nucleoside-diphosphate kinase: Mesop_5202.
